183670.0 (lanl/friendlyNets): biotin biosynthesis I
Organism: Macromonas bipunctata
8 reactions and 6 genes.
The model file names no subsystems; reactions are grouped by the subsystem or pathway that their identifiers have in BiGG, VMH, KEGG or MetaCyc, so a group may be only a fragment of its pathway.

1. 3-oxo-glutaryl-[acp] methyl ester synthase
   Malonyl-acp-methyl-ester + Malonyl-acyl-carrierprotein- ⇌ CO2 + ACP + 3-Ketoglutaryl-ACP-methyl-ester  (cytosol)
   Genes: WP_101103421.1

2. 3-oxo-glutaryl-[acp] methyl ester reductase, EC 1.1.1.100
   3-Ketoglutaryl-ACP-methyl-ester + NADPH + H+ ⇌ 3-Hydroxyglutaryl-ACP-methyl-ester + NADP  (cytosol)
   Genes: WP_101103423.1

3. RXN-11477, EC 4.2.1.59
   3-Hydroxyglutaryl-ACP-methyl-ester → H2O + Enoylglutaryl-ACP-methyl-esters  (cytosol)
   Genes: WP_101101760.1

4. RXN-11478, EC 1.3.1.10
   Enoylglutaryl-ACP-methyl-esters + NADPH + H+ ⇌ Glutaryl-ACP-methyl-esters + NADP  (cytosol)
   Genes: WP_101102386.1 or WP_101102795.1

5. 3-oxo-pimeloyl-[acp] methyl ester reductase, EC 1.1.1.100
   3-Ketopimeloyl-ACP-methyl-esters + NADPH + H+ ⇌ NADP + 3-hydroxypimeloyl-ACP-methyl-esters  (cytosol)
   Genes: WP_101103423.1

6. RXN-11481, EC 4.2.1.59
   3-hydroxypimeloyl-ACP-methyl-esters → H2O + Enoylpimeloyl-ACP-methyl-esters  (cytosol)
   Genes: WP_101101760.1

7. RXN-11482, EC 1.3.1.10
   Enoylpimeloyl-ACP-methyl-esters + NADPH + H+ ⇌ O-[S-(6-methoxycarbonylhexanoyl)pantetheine-4'-phosphoryl]-L-serine(1-) residue + NADP  (cytosol)
   Genes: WP_101102386.1 or WP_101102795.1

8. biotin synthase, EC 2.8.1.6
   2 S-Adenosyl-L-methionine + L-Cysteine + Dethiobiotin → L-Alanine + 2 L-Methionine + BIOT + 2 5'-Deoxyadenosine  (cytosol)
   Genes: WP_101101271.1

Genes: WP_101103423.1, WP_101102386.1, WP_101102795.1, WP_101101760.1, WP_101103421.1, WP_101101271.1